# Cardiolipin Biosynthesis CL(15:0/a-21:0/i-22:0/a-25:0) (SMP0222847)

Organism: Homo sapiens
Category: Metabolite Pathway / Metabolic

## Description
Cardiolipin (CL) is an important component of the inner mitochondrial membrane where it constitutes about 20% of the total lipid composition. It is essential for the optimal function of numerous enzymes that are involved in mitochondrial energy metabolism (Wikipedia). Cardiolipin biosynthesis occurs mainly in the mitochondria, but there also exists an alternative synthesis route for CDP-diacylglycerol that takes place in the endoplasmic reticulum. This second route may supplement this pathway. All membrane-localized enzymes are coloured dark green in the image. First, dihydroxyacetone phosphate (or glycerone phosphate) from glycolysis is used by the cytosolic enzyme glycerol-3-phosphate dehydrogenase [NAD(+)] to synthesize sn-glycerol 3-phosphate. Second, the mitochondrial outer membrane enzyme glycerol-3-phosphate acyltransferase esterifies an acyl-group to the sn-1 position of sn-glycerol 3-phosphate to form 1-acyl-sn-glycerol 3-phosphate (lysophosphatidic acid or LPA). Third, the enzyme 1-acyl-sn-glycerol-3-phosphate acyltransferase converts LPA into phosphatidic acid (PA or 1,2-diacyl-sn-glycerol 3-phosphate) by esterifying an acyl-group to the sn-2 position of the glycerol backbone. PA is then transferred to the inner mitochondrial membrane to continue cardiolipin synthesis. Fourth, magnesium-dependent phosphatidate cytidylyltransferase catalyzes the conversion of PA into CDP-diacylglycerol. Fifth, CDP-diacylglycerol--glycerol-3-phosphate 3-phosphatidyltransferase synthesizes phosphatidylglycerophosphate (PGP). Sixth, phosphatidylglycerophosphatase and protein-tyrosine phosphatase dephosphorylates PGP to form phosphatidylglycerol (PG). Last, cardiolipin synthase catalyzes the synthesis of cardiolipin by transferring a phosphatidyl group from a second CDP-diacylglycerol to PG. It requires a divalent metal cation cofactor.

## Reactions among these elements
1. Dihydroxyacetone phosphate + NADH => Glycerol 3-phosphate + NAD; catalyst: Glycerol-3-phosphate dehydrogenase [NAD(+)], cytoplasmic (GPD1)
2. CDP-DG(15:0/15:0) + Glycerol 3-phosphate => PGP(15:0/15:0) + Cytidine monophosphate; catalyst: CDP-diacylglycerol--glycerol-3-phosphate 3-phosphatidyltransferase, mitochondrial

## Proteins
Glycerol-3-phosphate dehydrogenase [NAD(+)], cytoplasmic (GPD1, P21695); 1-Acyl-sn-glycerol-3-phosphate acyltransferase epsilon (AGPAT5, Q9NUQ2); Phosphatidate cytidylyltransferase 2 (CDS2, O95674); CDP-diacylglycerol--glycerol-3-phosphate 3-phosphatidyltransferase, mitochondrial (PGS1, Q32NB8); Phosphatidylglycerophosphatase and protein-tyrosine phosphatase 1 (PTPMT1, Q8WUK0); Cardiolipin synthase (CRLS1, Q9UJA2); Glycerol-3-phosphate acyltransferase

## Genes in the diagram
GPAM

## Metabolites
CDP-DG(15:0/15:0); Coenzyme A; Cytidine monophosphate; Cytidine triphosphate; Dihydroxyacetone phosphate; Glycerol 3-phosphate; Hydrogen Ion; LysoPA(15:0/0:0); NAD; NADH; Oleoyl-CoA; PA(15:0/15:0); PG(16:0/16:0); PGP(15:0/15:0); Phosphate; Pyrophosphate; Tetradecanoyl-CoA ; Water

## References
PMID 16678169, PMID 21173190, PMID 22409430, PMID 18238778, PMID 24549054, PMID 7772607, PMID 14702039, PMID 17974005